Xenobiotics metabolism in Bacillus cereus B4264
Subsystem of AGORA2 Bacillus cereus B4264, a genome-scale metabolic model of Bacillus cereus B4264, version 2.01. It holds 41 reactions and 52 genes.

- Aldophosphamide + H+ + NADH <=> Alcophosphamide + NAD+ in the cytosol. alcophosphamide:NAD+ oxidoreductase, encoded by BCB4264_RS11085 or BCB4264_RS22105 or WP_001158672.1 or WP_000645269.1 or WP_000901743.1 or BCB4264_RS13160 or WP_000644548.1 or WP_000438840.1.
- 1,4-Benzenedicarboxylic acid + H+ + NADH + O2 => (3S,4R)-3,4-Dihydroxycyclohexa-1,5-diene-1,4-dicarboxylate + NAD+ in the cytosol. benzene-1,4-dicarboxylate, NADH:oxygen oxidoreductase, encoded by WP_000947317.1.
- H2O + NAD+ + o-Formylbenzoic acid <=> 2 H+ + NADH + Phthalate in the cytosol. 2-carboxybenzaldehyde dehydrogenase, encoded by BCB4264_RS19180 or WP_000414846.1 or BCB4264_RS11805 or WP_001034720.1.
- Cyclohexylamine + H2O + O2 => Cyclohexanone + Hydrogen peroxide + Ammonium in the cytosol. Cyclohexylamine:oxygen oxidoreductase (deaminating), encoded by WP_001138532.1 or BCB4264_RS22400.
- 6-Oxohexanoate + H+ <=> Cyclohexan-1,2-dione + H2O in the cytosol. cyclohexane-1,2-dione acylhydrolase (decyclizing), encoded by BCB4264_RS01310 or WP_000674003.1.
- Acetyl-CoA + Chloramphenicol <=> Chloramphenicol 3-acetate + CoA in the cytosol. Acetyl-CoA:chloramphenicol O3-acetyltransferase, encoded by WP_001167623.1 or BCB4264_RS23885.
- cis-3-Chloro-2-propene-1-ol + NAD+ <=> cis-3-Chloroallyl aldehyde + H+ + NADH in the cytosol. cis-3-Chloro-2-propene-1-ol:NAD+ oxidoreductase, encoded by WP_000901743.1 or BCB4264_RS13160 or WP_000438840.1 or WP_000644548.1 or BCB4264_RS11085 or WP_000645269.1 or WP_001158672.1 or BCB4264_RS22105.
- Cyclopropylmelamine + H2O + H+ <=> N-Cyclopropylammeline + Ammonium in the cytosol. Cyromazine hydrolase, encoded by BCB4264_RS21890.
- N-Cyclopropylammeline + H2O + H+ <=> N-Cyclopropylammelide + Ammonium in the cytosol. N-Cyclopropylammeline Hydrolase, encoded by BCB4264_RS21890.
- N-Cyclopropylammelide + H2O + H+ <=> Cyanuric acid + Cyclopropylamine in the cytosol. N-Cyclopropylammelide Hydrolase, encoded by BCB4264_RS21890.
- Cephalosporin C + H2O <=> Acetate + Deacetylcephalosporin C + H+ in the cytosol. Cephalosporin-C acetylhdrolase, encoded by WP_000758824.1.
- 3,4-Dichloroaniline + Malonyl-CoA <=> N-(3,4-Dichlorophenyl)-malonamate + CoA in the cytosol. Malonyl-CoA:3,4-dichloroaniline N-malonyltransferase, encoded by BCB4264_RS17190 or WP_000129193.1 or BCB4264_RS13460.
- Dichloromethane + H2O <=> 2 Hydrochloric Acid + formaldehyde in the cytosol. Dichloromethane chloride-lyase (chloride-hydrolysing), encoded by BCB4264_RS17595 or BCB4264_RS06210.
- formaldehyde + Mycothiol + NAD+ <=> H+ + NADH + S-Formylmycothiol in the cytosol. formaldehyde:NAD+ oxidoreductase (mycothiol-formylating), encoded by WP_000414846.1 or BCB4264_RS11805 or BCB4264_RS19180 or WP_001034720.1.
- 5,6-Dihydro-5-fluorouracil + H2O <=> alpha-Fluoro-beta-ureidopropionic acid + H+ in the cytosol. 5,6-dihydro-5-fluorouracil amidohydrolase, encoded by BCB4264_RS10935 or BCB4264_RS16995.
- 5-Deoxy-5-fluorocytidine + H2O + H+ <=> 5-Deoxy-5-fluorouridine + Ammonium in the cytosol. 5-deoxy-5-fluorocytidine aminohydrolase, encoded by BCB4264_RS21135.
- S-Adenosyl-L-homocysteine + Erythromycin B + H+ <=> S-Adenosyl-L-methionine + Erythromycin D in the cytosol. S-adenosyl-L-methionine:erythromycin-D 3-O-methyltransferase, encoded by WP_000444381.1 or BCB4264_RS06260.
- S-Adenosyl-L-homocysteine + Erythromycin A + H+ <=> S-Adenosyl-L-methionine + Erythromycin C in the cytosol. S-adenosyl-L-methionine:erythromycin-C 3-O-methyltransferase, encoded by BCB4264_RS06260 or WP_000444381.1.
- 5-Fluorodeoxyuridine + ATP <=> 5-Fluorodeoxyuridine monophosphate + ADP in the cytosol. ATP:5-fluorodeoxyuridine 5-phosphotransferase, encoded by WP_000380499.1.
- 5-Fluorouracil + H+ + 5-Phospho-alpha-D-ribose 1-diphosphate <=> 5-Fluorouridine monophosphate + Diphosphate in the cytosol. 5-fluorouridine monophosphate:diphosphate phospho-alpha-D-ribosyl-transferase, encoded by WP_000879035.1 or BCB4264_RS01750.
- ATP + Guanidinoethyl methyl phosphate <=> ADP + H+ + N-Phosphoguanidinoethyl methyl phosphate in the cytosol. ATP:guanidinoethyyl-methyl-phosphate phosphotransferase, encoded by BCB4264_RS20150.
- H2O + 2-(2-Hydroxyphenyl)benzenesulfinate <=> 2-Hydroxybiphenyl + H+ + Sulfite in the cytosol. 2-hydroxybiphenyl-2-sulfinate sulfohydrolase, encoded by WP_001044710.1 or BCB4264_RS20260 or WP_002024749.1.
- Chloral Hydrate + H+ + NADH => Trichloroethanol + H2O + NAD+ in the cytosol. Trichloroethanol:NAD+ Oxidoreductase (EC 1.1.1.1), encoded by WP_000645269.1 or WP_001158672.1 or BCB4264_RS22105 or BCB4264_RS11085 or WP_000644548.1 or WP_000438840.1 or WP_000901743.1 or BCB4264_RS13160.
- 2-Hydroxy-4-hydroxymethyl-benzaldehyde + H2O + NAD+ <=> 4-Hydroxymethylsalicylate + 2 H+ + NADH in the cytosol. 4-Hydroxymethylsalicylaldehyde: NAD+ Oxidoreductase, encoded by BCB4264_RS11805 or WP_000414846.1 or BCB4264_RS19180 or WP_001034720.1.
- 1-Hydroxy-2-naphthaldehyde + H2O + NAD+ <=> 1-Hydroxy-2-naphthoate + 2 H+ + NADH in the cytosol. 1-Hydroxy-2-naphthaldehyde: NAD+ Oxidoreductase, encoded by BCB4264_RS11805 or WP_000414846.1 or BCB4264_RS19180 or WP_001034720.1.
- 4-Hydroxy-5-phenyltetrahydro-1,3-oxazin-2-one + NAD+ <=> 5-Phenyl-1,3-oxazinane-2,4-dione + H+ + NADH in the cytosol. 4-hydroxy-5-phenyltetrahydro-1,3-oxazin-2-one:NAD+ oxidoreductase, encoded by BCB4264_RS22105 or WP_001158672.1 or WP_000645269.1 or BCB4264_RS11085 or WP_000644548.1 or WP_000438840.1 or WP_000901743.1 or BCB4264_RS13160.
- Isopenicillin N <=> Penicillin N in the cytosol. Isopenicillin N epimerase?è, encoded by WP_001025568.1 or WP_000868684.1.
- ATP + Deoxy-5-methylcytidylate <=> 5-Methyldeoxycytidine diphosphate + ADP in the cytosol. ATP:5-methyldeoxycytidine-5-phosphate phosphotransferase, encoded by WP_000042668.1 or WP_001248059.1.
- H2O + 2-Hydroxy-3-methylbenzaldehyde + NAD+ <=> 3-Methylsalicylate + 2 H+ + NADH in the cytosol. 3-Methylsalicylaldehyde: NAD+ Oxidoreductase, encoded by WP_001034720.1 or WP_000414846.1 or BCB4264_RS11805 or BCB4264_RS19180.
- Thiopurine + 2 H2O + 2 O2 => 6-Thiourate + 2 Hydrogen peroxide in the cytosol. 6-mercaptopurin:oxygen oxidoreductase, encoded by WP_000940068.1.
- 1-Naphthaldehyde + H2O + NAD+ <=> alpha-Naphthoic acid + 2 H+ + NADH in the cytosol. 1-Naphthaldehyde: NAD+ Oxidoreductase, encoded by WP_001034720.1 or BCB4264_RS11805 or WP_000414846.1 or BCB4264_RS19180.
- 2-Naphthaldehyde + H2O + NAD+ <=> beta-Naphthoic acid + 2 H+ + NADH in the cytosol. 2-Naphthaldehyde: NAD+ Oxidoreductase, encoded by BCB4264_RS19180 or WP_000414846.1 or BCB4264_RS11805 or WP_001034720.1.
- H2O + Penicillin <=> H+ + Penicilloic acid in the cytosol. Penicillin hydrolase, encoded by BCB4264_RS16995 or BCB4264_RS10935.
- H2O + Penicillin G => Benzylpenicilloic acid + H+ in the cytosol. Penicillin G Hydrolase, encoded by BCB4264_RS10935 or BCB4264_RS16995.
- H2O + Paraoxon <=> 4-nitrophenolate + Diethylphosphoric acid + H+ in the cytosol. Paraoxon Hydrolase, encoded by WP_000687383.1 or BCB4264_RS06820.
- H2O + Parathion <=> 4-nitrophenolate + Diethylthiophosphoric acid + H+ in the cytosol. Parathion Hydrolase, encoded by WP_000687383.1 or BCB4264_RS06820.
- 2-Phenyl-1,3-propanediol monocarbamate + NAD+ <=> 3-Carbamoyl-2-phenylpropionaldehyde + H+ + NADH in the cytosol. 2-phenyl-1,3-propanediol monocarbamate:NAD+ oxidoreductase, encoded by BCB4264_RS13160 or WP_000901743.1 or WP_000438840.1 or WP_000644548.1 or BCB4264_RS11085 or WP_001158672.1 or BCB4264_RS22105 or WP_000645269.1.
- ATP + Streptomycin <=> ADP + Streptomycin 6-phosphate in the cytosol. ATP:streptomycin 6-phosphotransferase, encoded by BCB4264_RS00105 or BCB4264_RS00100.
- NAD+ + trans-3-Chloro-2-propene-1-ol <=> H+ + NADH + trans-3-Chloroallyl aldehyde in the cytosol. trans-3-Chloro-2-propene-1-ol:NAD+ oxidoreductase, encoded by WP_001158672.1 or BCB4264_RS22105 or WP_000645269.1 or BCB4264_RS11085 or WP_000644548.1 or WP_000438840.1 or WP_000901743.1 or BCB4264_RS13160.
- 6-Thioinosine 5-monophosphate + H2O + NAD+ <=> 6-Thioxanthine 5-monophosphate + H+ + NADH in the cytosol. 6-thioinosine 5-monophosphate:NAD+ oxidoreductase, encoded by WP_000264088.1.
- ATP + Viomycin <=> ADP + H+ + O-Phosphoviomycin in the cytosol. ATP:viomycin O-phosphotransferase, encoded by WP_000715467.1 or WP_000977679.1 or WP_000085782.1 or BCB4264_RS21760.